Ubiquinone and other terpenoid-quinone biosynthesis in Haemophilus haemolyticus
Subsystem of 726.440 (emmamglass/PATHGENN), a genome-scale metabolic model of Haemophilus haemolyticus. It holds 22 reactions and 19 genes.
The model file names no subsystems; reactions are grouped by the subsystem or pathway that their identifiers have in BiGG, VMH, KEGG or MetaCyc, so a group may be only a fragment of its pathway.
The model names genes by KEGG entries, such as hpr:PARA_16700. These are probably homologs, not this organism's own genes.

reaction | equation | compartment | EC | gene rule | PMID
Tyrosine Transaminase | L-Tyrosine + 2-Oxoglutarate <-> p-hydroxyphenylpyruvate + L-Glutamate | cytosol | 2.6.1.1, 2.6.1.5, 2.6.1.57 | hpr:PARA_16700 or hhz:NCTC10839_01119 | -
R08774 | 2-Polyprenyl-6-methoxy-1,4-benzoquinone + S-Adenosyl-L-methionine <-> 2-Polyprenyl-3-methyl-6-methoxy-1,4-benzoquinone + S-Adenosyl-homocysteine + H+ | cytosol | 2.1.1.201 | noc:Noc_2232 or asip:AQUSIP_07490 | -
S-Adenosyl-L-Methione:Demethylmenaquinone Methyltransferase | S-Adenosyl-L-methionine + 2dmmq7 <-> mql7 + S-Adenosyl-homocysteine + H+ | cytosol | 2.1.1.163 | noc:Noc_2232 or asip:AQUSIP_07490 | -
S-adenosyl-L-methione:demethylmenaquinol methyltransferase | Demethylmenaquinol + S-Adenosyl-L-methionine <-> Menaquinol + S-Adenosyl-homocysteine + H+ | cytosol | 2.1.1.163 | noc:Noc_2232 or asip:AQUSIP_07490 | -
R05614 | 2-Octaprenyl-3-methyl-5-hydroxy-6-methoxy-1,4-benzoquinone + S-Adenosyl-L-methionine <-> Ubiquinone-8 + S-Adenosyl-homocysteine + 3 H+ | cytosol | 2.1.1.64 | sphm:G432_17560 or anb:ANA_C12648 | -
S-Adenosyl-L-Methionine:3-(All-Trans-Octaprenyl)Benzene-1,2-Diol 2-O-Methyltransferase | 2-Octaprenyl-6-hydroxyphenol + S-Adenosyl-L-methionine <-> 2-Octaprenyl-6-methoxyphenol + S-Adenosyl-homocysteine + H+ | cytosol | 2.1.1.222 | sphm:G432_17560 or anb:ANA_C12648 | -
S-Adenosyl-L-Methionine:3-Polyprenylcatechol 1-O-Methyltransferase; | 3-Polyprenylcatechol + S-Adenosyl-L-methionine <-> 2-Polyprenyl-6-methoxyphenol + S-Adenosyl-homocysteine + H+ | cytosol | 2.1.1.-, 2.1.1.222 | sphm:G432_17560 or anb:ANA_C12648 | -
R08781 | 2-Polyprenyl-3-methyl-5-hydroxy-6-methoxy-1,4-benzoquinone + S-Adenosyl-L-methionine <-> S-Adenosyl-homocysteine + Q | cytosol | 2.1.1.114, 2.1.1.64 | sphm:G432_17560 or anb:ANA_C12648 | -
Nadh:Menaquinone Oxidoreductase | NADH + H+ + mql7 <-> NAD + Menaquinol | cytosol | 1.6.5.2 | esj:SJ05684_b55300 or hhz:NCTC10839_01321 or dgi:Desgi_2643 | -
rxn03397_c | 2-Octaprenyl-6-methoxy-1,4-benzoquinone + S-Adenosyl-L-methionine -> 2-Octaprenyl-3-methyl-6-methoxy-1,4-benzoquinone + S-Adenosyl-homocysteine + H+ | cytosol | 2.1.1.201 | noc:Noc_2232 or asip:AQUSIP_07490 | -
4-Hydroxybenzoyl-CoA hydrolase | 4-Hydroxybenzoyl-CoA + H2O -> 4-Hydroxybenzoate + CoA + H+ | cytosol | 3.1.2.23 | cmai:BFX80_09195 | -
Menf | Chorismate <-> Isochorismate | cytosol | 5.4.4.2, 5.4.99.6 | hhz:NCTC10839_00882 | -
Sephchc Synthase | 2-Oxoglutarate + H+ + Isochorismate -> 2-Succinyl-5-enolpyruvyl-6-hydroxy-3-cyclohexene-1-carboxylate + CO2 | cytosol | 2.2.1.9 | hay:C3V42_07020 | -
5-Enolpyruvoyl-6-Hydroxy-2-Succinylcyclohex-3-Ene-1-Carboxylate Pyruvate-Lyase [(1R,6R)-6-Hydroxy-2-Succinylcyclohexa-2,4-Diene-1-Carboxylate-Forming] | 2-Succinyl-5-enolpyruvyl-6-hydroxy-3-cyclohexene-1-carboxylate -> SHCHC + Pyruvate | cytosol | 4.2.99.20 | hay:C3V42_07015 | -
(1R,6R)-6-hydroxy-2-succinylcyclohexa-2,4-diene-1-carboxylate hydrolyase (2-succinylbenzoate-forming) | SHCHC -> H2O + Succinylbenzoate | cytosol | 4.2.1.113 | hiu:HIB_11070 | -
O-Succinylbenzoate:CoA ligase (AMP-forming) | Succinylbenzoate + ATP + CoA -> Succinylbenzoyl-CoA + PPi + AMP + H+ | cytosol | 6.2.1.26 | hhz:NCTC10839_01764 | -
Naphthoate Synthase | Succinylbenzoyl-CoA + H+ <-> 1,4-Dihydroxy-2-naphthoyl-CoA + H2O | cytosol | 4.1.3.36 | hif:HIBPF_12800 | -
1,4-dihydroxy-2-naphthoyl-CoA hydrolase | H2O + 1,4-Dihydroxy-2-naphthoyl-CoA -> CoA + H+ + 1-4-Dihydroxy-2-naphthoate | cytosol | 3.1.2.28 | hiz:R2866_1239 | -
rxn04673 | 1-4-Dihydroxy-2-naphthoate + Phytyl diphosphate -> Demethylphylloquinone + CO2 + PPi + 2 H+ | cytosol | 2.5.1.- | hhz:NCTC10839_00634 | -
rxn04674 | S-Adenosyl-L-methionine + Demethylphylloquinone -> Vitamin K1 + S-Adenosyl-homocysteine + H+ | cytosol | 2.1.1.163 | noc:Noc_2232 or asip:AQUSIP_07490 | -
RXN-2562 | delta-Tocopherol + S-Adenosyl-L-methionine -> beta-Tocopherol + S-Adenosyl-homocysteine + H+ | cytosol | 2.1.1.95 | rev:HUE57_04210 | -
S-adenosyl-L-methionine:gamma-tocopherol 5-O-methyltransferase | gamma-Tocopherol + S-Adenosyl-L-methionine -> Vitamin E + S-Adenosyl-homocysteine + H+ | cytosol | 2.1.1.95 | rev:HUE57_04210 | -

Genes: hhz:NCTC10839_00634, hif:HIBPF_12800, hpr:PARA_16700, hhz:NCTC10839_01119, hhz:NCTC10839_01764, noc:Noc_2232, asip:AQUSIP_07490, sphm:G432_17560, anb:ANA_C12648, cmai:BFX80_09195, esj:SJ05684_b55300, hhz:NCTC10839_01321, dgi:Desgi_2643, hhz:NCTC10839_00882, hay:C3V42_07020, hay:C3V42_07015, rev:HUE57_04210, hiu:HIB_11070, hiz:R2866_1239